One subsystem of 2576376.3 (emmamglass/Bacterial_Pathogens_GENRE_Database), a genome-scale metabolic model of Streptococcus sp. 1643: 81 reactions and 91 genes.
The model file names no subsystems; reactions are grouped by the subsystem or pathway that their identifiers have in BiGG, VMH, KEGG or MetaCyc, so a group may be only a fragment of its pathway.
Gene identifiers with a prefix, such as ave:Arcve_1131, appear to be sequence matches in KEGG and can belong to other species.

1. APS:ATP adenylyltransferase, EC 2.7.7.53
   APS + ATP -> Sulfate + AppppA + H+  (cytosol)
   Genes: ave:Arcve_1131 or mmal:CKJ54_13250

2. Bis(5'-Nucleosyl)-Tetraphosphatase (Symmetrical), EC 3.6.1.41
   H2O + AppppA <-> 2 ADP  (cytosol)
   Genes: pne:Pnec_0262

3. P1,P4-Bis(5'-Adenosyl)-Tetraphosphate Adenylohydrolase, EC 3.6.1.17, 3.6.1.61
   H2O + AppppA <-> ATP + AMP + H+  (cytosol)
   Genes: ttn:TTX_1445

4. ADP:ATP adenylyltransferase, EC 2.7.7.53
   ATP + ADP -> Phosphate + H+ + AppppA  (cytosol)
   Genes: ave:Arcve_1131 or mmal:CKJ54_13250

5. Adenylate Cyclase, Nucleus, EC 4.6.1.1
   ATP -> cAMP + PPi + H+  (cytosol)
   Genes: lbo:LBWT_16550 or ter:Tery_3412 or niy:FQ775_12095 or lfs:HFV01_24045 or arp:NIES39_E02730 or bof:FQV39_14950 or aba:Acid345_2395

6. Guanylate Cyclase, Nucleus, EC 4.6.1.1, 4.6.1.2
   GTP -> cGMP + PPi + H+  (cytosol)
   Genes: lbo:LBWT_16550 or ter:Tery_3412 or niy:FQ775_12095 or lfs:HFV01_24045 or arp:NIES39_E02730 or bof:FQV39_14950 or aba:Acid345_2395

7. 2'-Deoxyguanosine 5'-diphosphate:oxidized-thioredoxin, EC 1.17.4.1
   GDP + trdrd <-> dGDP + H2O + trdox  (cytosol)
   Genes: jpo:G7058_09485 or rmr:Rmar_0431 or abi:Aboo_1160 or sor:SOR_1080 or strn:SNAG_1083

8. Dgdp Phosphotransferase, EC 2.7.4.6
   ATP + dGDP <-> ADP + dGTP  (cytosol)
   Genes: sor:SOR_1711

9. dATP:pyruvate O2-phosphotransferase, EC 2.7.1.40
   Phosphoenolpyruvate + H+ + dGDP <-> Pyruvate + dGTP  (cytosol)
   Genes: ssa:SSA_0848

10. GTP:pyruvate 2-O-phosphotransferase, EC 2.7.1.40
   GDP + Phosphoenolpyruvate + H+ <-> Pyruvate + GTP  (cytosol)
   Genes: ssa:SSA_0848

11. dATP:pyruvate 2-O-phosphotransferase, EC 2.7.1.40
   Phosphoenolpyruvate + H+ + dADP <-> Pyruvate + dATP  (cytosol)
   Genes: ssa:SSA_0848

12. Dadp Phosphotransferase, EC 2.7.4.6
   ATP + dADP <-> ADP + dATP  (cytosol)
   Genes: sor:SOR_1711

13. 2'-Deoxyguanosine 5'-triphosphate diphosphohydrolase, EC 3.6.1.-, 3.6.1.19
   H2O + dGTP -> PPi + 2 H+ + dGMP  (cytosol)
   Genes: stv:V470_01540 or ntr:B0W44_04475

14. 2'-Deoxyguanosine 5'-monophosphate phosphohydrolase, EC 3.1.3.5
   dGMP + H2O -> Phosphate + Deoxyguanosine  (cytosol)
   Genes: stv:V470_09500

15. Dgmp Phosphotransferase, EC 2.7.4.12, 2.7.4.8
   ATP + H+ + dGMP <-> ADP + dGDP  (cytosol)
   Genes: smb:smi_1628

16. 2'-Deoxyadenosine 5'-diphosphate:oxidized-thioredoxin, EC 1.17.4.1
   ADP + trdrd <-> dADP + H2O + trdox  (cytosol)
   Genes: jpo:G7058_09485 or rmr:Rmar_0431 or abi:Aboo_1160 or sor:SOR_1080 or strn:SNAG_1083

17. Atp:Damp Phosphotransferase, EC 2.7.4.11, 2.7.4.3
   ATP + H+ + dAMP <-> ADP + dADP  (cytosol)
   Genes: sor:SOR_1757

18. Sulfate Adenylyltransferase, EC 2.7.7.4
   PPi + APS -> ATP + Sulfate  (cytosol)
   Genes: bob:GN304_01215 or bvl:BF3285c1_0489 or cfm:BJL90_12025 or rpe:RPE_1761 or fer:FNB15_04195 or gur:Gura_3828

19. Adenylylsulfate Kinase, EC 2.7.1.25
   ATP + APS <-> 3-phosphoadenylylsulfate + ADP + H+  (cytosol)
   Genes: bob:GN304_01215 or bvl:BF3285c1_0489 or cfm:BJL90_12025 or rpe:RPE_1761 or fer:FNB15_04195 or gur:Gura_3828

20. 3.6.4.9-RXN, EC 3.6.1.15, 3.6.1.3, 3.6.1.5
   H2O + ATP -> ADP + Phosphate + H+  (cytosol)
   Genes: tbi:Tbis_2120 or prf:PeribacterA2_0184 or saf:SULAZ_1426 or pmuc:ING2E5A_0623 or sgw:D7D53_01915 or aaxa:NCTC10138_00241

21. Gtp Diphosphokinase, EC 2.7.6.5
   ATP + GTP <-> Guanosine 5'-triphosphate,3'-diphosphate + AMP + 2 H+  (cytosol)
   Genes: sor:SOR_1513 or stv:V470_04340

22. Guanosine-5'-Triphosphate,3'-Diphosphate Pyrophosphatase, EC 3.6.1.11, 3.6.1.40
   H2O + Guanosine 5'-triphosphate,3'-diphosphate -> Phosphate + H+ + Guanosine 3',5'-bis(diphosphate)  (cytosol)
   Genes: tav:G4V39_10830

23. Guanosine-3',5'-bis(diphosphate) 3'-pyrophosphohydrolase, EC 3.1.7.2
   Guanosine 3',5'-bis(diphosphate) + H2O -> PPi + GDP  (cytosol)
   Genes: sor:SOR_1513

24. Deoxyadenosine 5'-Triphosphate:Dna Deoxynucleotidyltransferase (Dna-Directed), EC 2.7.7.7
   PPi -> dATP  (cytosol)
   Genes: strn:SNAG_1237 or sor:SOR_1102 or stv:V470_00955 or sxy:BE24_13735 or mcom:NCTC10178_00410 or kbs:EPA93_43445 or sor:SOR_0002 or soi:I872_06165 or stv:V470_03815 or rca:Rcas_1545 or stv:V470_03585 or hcv:FTV88_1571 or strn:SNAG_1852 or stv:V470_05365 or rgn:RGna_12450

25. Deoxyguanosine 5'-Triphosphate:Dna Deoxynucleotidyltransferase (Dna-Directed), EC 2.7.7.7
   PPi -> dGTP  (cytosol)
   Genes: strn:SNAG_1237 or sor:SOR_1102 or stv:V470_00955 or sxy:BE24_13735 or mcom:NCTC10178_00410 or kbs:EPA93_43445 or sor:SOR_0002 or soi:I872_06165 or stv:V470_03815 or rca:Rcas_1545 or stv:V470_03585 or hcv:FTV88_1571 or strn:SNAG_1852 or stv:V470_05365 or rgn:RGna_12450

26. ATP:IDP phosphotransferase, EC 2.7.4.6
   ATP + IDP <-> ADP + ITP  (cytosol)
   Genes: sor:SOR_1711

27. Inosine 5'-triphosphate pyrophosphohydrolase, EC 3.6.1.-, 3.6.1.19, 3.6.1.8
   H2O + ITP -> PPi + 2 H+ + IMP  (cytosol)
   Genes: stv:V470_01540 or ntr:B0W44_04475

28. IMP dehydrogenase, EC 1.1.1.205
   H2O + NAD + IMP <-> XMP + NADH + H+  (cytosol)
   Genes: std:SPPN_11335 or stab:STABA_v1c09680 or pseg:D3H65_29295

29. Xanthosine 5'-Phosphate Phosphohydrolase, EC 3.1.3.5
   H2O + XMP -> Phosphate + Xanthosine  (cytosol)
   Genes: stv:V470_09500

30. Gmp Synthetase, EC 6.3.4.1, 6.3.5.2
   ATP + NH3 + XMP -> PPi + AMP + 3 H+ + GMP  (cytosol)
   Genes: sor:SOR_1131

31. 5'-AMP nucleotidase, EC 3.1.3.5
   GMP + H2O <-> Phosphate + Guanosine  (cytosol)
   Genes: stv:V470_09500

32. Guanylate Kinase, EC 2.7.4.8
   ATP + H+ + GMP <-> ADP + GDP  (cytosol)
   Genes: smb:smi_1628

33. Inosine-5'-Phosphate:Nadp+ Oxidoreductase (Aminating), EC 1.6.6.8, 1.7.1.7
   NADPH + 2 H+ + GMP -> NADP + NH3 + IMP  (cytosol)
   Genes: stv:V470_04045

34. ADENYLOSUCCINATE-SYNTHASE-RXN, EC 6.3.4.4
   GTP + L-Aspartate + IMP -> Adenylosuccinate + Phosphate + GDP + 2 H+  (cytosol)
   Genes: strn:SNAG_0022

35. 6-N-(1,2-dicarboxyethyl)AMP AMP-lyase, EC 4.3.2.2
   Adenylosuccinate <-> AMP + Fumarate  (cytosol)
   Genes: smb:smi_0076

36. 6-N-(1,2-Dicarboxyethyl)Amp Amp-Lyase, EC 4.3.2.2
   SAICAR <-> Fumarate + AICAR  (cytosol)
   Genes: smb:smi_0076

37. 10-Formyltetrahydrofolate:5'-phosphoribosyl-5-amino-4-, EC 2.1.2.3
   10-Formyltetrahydrofolate + AICAR <-> Tetrahydrofolate + FAICAR  (cytosol)
   Genes: spn:SP_0050 or sgw:D7D53_08805

38. Phosphoribosylglycinamide Formyltransferase, EC 2.1.2.2
   10-Formyltetrahydrofolate + GAR <-> H+ + Tetrahydrofolate + N-Formyl-GAR  (cytosol)
   Genes: sgo:SGO_0038

39. Phosphoribosylformylglycinamidine Synthase, EC 6.3.5.3
   N-Formyl-GAR + H2O + ATP + L-Glutamine -> ADP + Phosphate + L-Glutamate + H+ + 5'-Phosphoribosylformylglycinamidine  (cytosol)
   Genes: sor:SOR_0042

40. Phosphoribosylformylglycinamidine Cyclo-Ligase, EC 6.3.3.1
   5'-Phosphoribosylformylglycinamidine + ATP <-> AIR + ADP + Phosphate + H+  (cytosol)
   Genes: sor:SOR_0044 or bpro:PMF13cell1_05378

41. 5-Amino-1-(5-Phospho-D-Ribosyl)Imidazole:Carbon-Dioxide Ligase (Adp-Forming), EC 6.3.4.18
   ATP + H2CO3 + AIR -> 5-phosphoribosyl-5-carboxyaminoimidazole + ADP + Phosphate + 2 H+  (cytosol)
   Genes: stv:V470_00265

42. IMP 1,2-hydrolase (decyclizing), EC 2.1.2.3, 3.5.4.10
   FAICAR -> H2O + IMP  (cytosol)
   Genes: spn:SP_0050 or sgw:D7D53_08805

43. 5'-AMP nucleotidase, EC 3.1.3.5, 3.1.3.99
   H2O + IMP <-> Phosphate + Inosine  (cytosol)
   Genes: stv:V470_09500

44. GMP synthase, EC 6.3.5.2
   H2O + ATP + L-Glutamine + XMP -> PPi + AMP + L-Glutamate + 3 H+ + GMP  (cytosol)
   Genes: sor:SOR_1131

45. ATP:ADP phosphatransferase
   ->
   Genes: sor:SOR_1711 Closed in the default model.

46. Gdp Phosphotransferase, EC 2.7.4.6
   ATP + GDP <-> ADP + GTP  (cytosol)
   Genes: sor:SOR_1711

47. Atp:Didp Phosphotransferase, EC 2.7.4.6
   dIDP + ATP <-> dITP + ADP  (cytosol)
   Genes: sor:SOR_1711

48. 2'-Deoxyinosine-5'-triphosphate pyrophosphohydrolase, EC 3.6.1.-, 3.6.1.19
   H2O + dITP -> dIMP + PPi + 2 H+  (cytosol)
   Genes: stv:V470_01540 or ntr:B0W44_04475

49. AMP polynucleotidylexotransferase, EC 2.7.7.19, 2.7.7.48, 2.7.7.6
   PPi -> ATP  (cytosol)
   Genes: sor:SOR_1712 or sor:SOR_1752 or strn:SNAG_0420 or stv:V470_07565 or stv:V470_08670 or coo:CCU_27490

50. Gtp:Rna Guanylyltransferase (Dna-Directed), EC 2.7.7.48, 2.7.7.6
   PPi -> GTP  (cytosol)
   Genes: sor:SOR_1712 or sor:SOR_1752 or strn:SNAG_0420 or stv:V470_07565 or stv:V470_08670 or coo:CCU_27490

51. Deoxyguanosine:orthophosphate ribosyltransferase, EC 2.4.2.1, 2.4.2.4
   Guanine + deoxyribose-1-phosphate -> Deoxyguanosine + Phosphate  (cytosol)
   Genes: ssa:SSA_2046 or sor:SOR_1184 or strn:SNAG_1187

52. Deoxyinosine:orthophosphate ribosyltransferase, EC 2.4.2.1, 2.4.2.4
   HYXN + deoxyribose-1-phosphate -> Deoxyinosine + Phosphate  (cytosol)
   Genes: ssa:SSA_2046 or sor:SOR_1184 or strn:SNAG_1187

53. 2',3'-Cyclic GMP 3'-nucleotidohydrolase, EC 3.1.4.16
   2',3'-Cyclic GMP + H2O <-> Gp + H+  (cytosol)
   Genes: stv:V470_09500

54. 3'-nucleotidase (GMP), EC 3.1.3.6
   H2O + Gp -> Phosphate + Guanosine  (cytosol)
   Genes: stv:V470_09500

55. 2',3'-Cyclic AMP 3'-nucleotidohydrolase, EC 3.1.4.16
   2',3'-Cyclic AMP + H2O <-> 3'-AMP + H+  (cytosol)
   Genes: stv:V470_09500

56. 3'-Adenosine monophosphate phosphohydrolase, EC 3.1.3.6
   H2O + 3'-AMP -> Phosphate + Adenosine  (cytosol)
   Genes: stv:V470_09500

57. Purine Nucleoside Phosphorylase, EC 2.4.2.1
   Adenosine + Phosphate <-> Adenine + Ribose 1-phosphate  (cytosol)
   Genes: ssa:SSA_2046 or sor:SOR_1184 or strn:SNAG_1187

58. Deoxyadenosine:orthophosphate ribosyltransferase, EC 2.4.2.1
   Adenine + deoxyribose-1-phosphate -> Deoxyadenosine + Phosphate  (cytosol)
   Genes: ssa:SSA_2046 or sor:SOR_1184 or strn:SNAG_1187

59. ADENPRIBOSYLTRAN-RXN, EC 2.4.2.7, 2.4.2.8
   PRPP + Adenine -> PPi + AMP + H+  (cytosol)
   Genes: sor:SOR_1461 or syf:Synpcc7942_2454 or stv:V470_00100

60. Inosine:Phosphate Alpha-D-Ribosyltransferase, EC 2.4.2.1, 2.4.2.15
   HYXN + Ribose 1-phosphate -> Inosine + Phosphate  (cytosol)
   Genes: ssa:SSA_2046 or sor:SOR_1184 or strn:SNAG_1187

61. Xanthosine:Orthophosphate Ribosyltransferase, EC 2.4.2.-, 2.4.2.1
   XAN + Ribose 1-phosphate -> Xanthosine + Phosphate  (cytosol)
   Genes: ssa:SSA_2046 or sor:SOR_1184 or strn:SNAG_1187

62. Purine Nucleoside Phosphorylase, EC 2.4.2.1, 2.4.2.15
   Guanine + Ribose 1-phosphate -> Guanosine + Phosphate  (cytosol)
   Genes: ssa:SSA_2046 or sor:SOR_1184 or strn:SNAG_1187

63. 5'-Nucleotidase, EC 3.1.3.5
   H2O + AMP -> Phosphate + Adenosine  (cytosol)
   Genes: stv:V470_09500

64. 2'-Deoxyadenosine 5'-monophosphate phosphohydrolase, EC 3.1.3.5
   dAMP + H2O -> Phosphate + Deoxyadenosine  (cytosol)
   Genes: stv:V470_09500

65. Xmp:Pyrophosphate Phosphoribosyltransferase, EC 2.4.2.22, 2.4.2.8
   PRPP + XAN -> PPi + H+ + XMP  (cytosol)
   Genes: stv:V470_02045 or pchi:PC41400_10305 or stv:V470_00100

66. Diphosphate 5-Phospho-Alpha-D-Ribosyltransferase, EC 2.4.2.22, 2.4.2.7, 2.4.2.8
   PRPP + Guanine -> PPi + H+ + GMP  (cytosol)
   Genes: stv:V470_02045 or sor:SOR_1461 or syf:Synpcc7942_2454 or pchi:PC41400_10305 or stv:V470_00100

67. Urate,Nadh:Oxygen Oxidoreductase (5-Hydroxyisourate Forming), EC 1.14.13.113
   Urate + NADH + O2 + H+ -> 5-Hydroxyisourate + H2O + NAD  (cytosol)
   Genes: kgy:EHF36_08190

68. 1-(5'-Phosphoribosyl)-5-Amino-4-Imidazolecarboxamide:Pyrophosphate Phosphoribosyltransferase, EC 2.4.2.7
   5-Amino-4-imidazolecarboxyamide + PRPP -> AICAR + PPi + H+  (cytosol)
   Genes: sor:SOR_1461 or syf:Synpcc7942_2454

69. 5-carboxyamino-1-(5-phospho-D-ribosyl)imidazole carboxymutase, EC 5.4.99.18
   5'-Phosphoribosyl-4-carboxy-5-aminoimidazole -> 5-phosphoribosyl-5-carboxyaminoimidazole + H+  (cytosol)
   Genes: strn:SNAG_0105

70. Polyribonucleotide:Phosphate Guanylyltransferase, EC 2.7.7.8
   Phosphate -> GDP  (cytosol)
   Genes: rca:Rcas_3588 or sgw:D7D53_01170

71. Polyribonucleotide:Phosphate Adenylyltransferase, EC 2.7.7.8
   Phosphate -> ADP  (cytosol)
   Genes: rca:Rcas_3588 or sgw:D7D53_01170

72. Adp-Ribose Pyrophosphatase, EC 3.6.1.-, 3.6.1.13, 3.6.1.21
   ADPribose + H2O -> AMP + 2 H+ + ribose-5-phosphate  (cytosol)
   Genes: strn:SNAG_1109 or mbf:BHV42_06045

73. Adenylokinase, EC 2.7.4.3
   ATP + AMP + H+ <-> 2 ADP  (cytosol)
   Genes: sor:SOR_1757

74. Phosphoribosylaminoimidazole-Succinocarboxamide Synthetase, EC 6.3.2.6
   ATP + L-Aspartate + 5'-Phosphoribosyl-4-carboxy-5-aminoimidazole -> ADP + Phosphate + 2 H+ + SAICAR  (cytosol)
   Genes: strn:SNAG_0097 or spn:SP_0044

75. GTP diphosphohydrolase (diphosphate-forming), EC 3.6.1.19, 3.6.1.8
   H2O + GTP -> PPi + 2 H+ + GMP  (cytosol)
   Genes: stv:V470_01540 or ntr:B0W44_04475

76. Glutamine Ribosylpyrophosphate 5-Phosphate Amidotransferase, EC 2.4.2.14
   H2O + L-Glutamine + PRPP -> PPi + L-Glutamate + H+ + 5-Phosphoribosylamine  (cytosol)
   Genes: sor:SOR_0043

77. Phosphoribosylglycinamide Synthetase, EC 6.3.4.13
   5-Phosphoribosylamine + ATP + Glycine -> ADP + Phosphate + H+ + GAR  (cytosol)
   Genes: stv:V470_00255

78. P1,P4-Bis(5'-nucleosyl)-tetraphosphate nucleotidohydrolase, EC 3.6.1.17
   XppppX + H2O -> H+ + XMP + XTP  (cytosol)
   Genes: ttn:TTX_1445

79. XTP pyrophosphohydrolase, EC 3.6.1.-, 3.6.1.19, 3.6.1.66
   XTP + H2O -> PPi + 2 H+ + XMP  (cytosol)
   Genes: stv:V470_01540 or ntr:B0W44_04475

80. Bis(5'-Nucleosyl)-Tetraphosphatase (Asymmetrical), EC 3.6.1.17
   GppppG + H2O -> GTP + H+ + GMP  (cytosol)
   Genes: ttn:TTX_1445

81. Hypoxanthine Phosphoribosyltransferase, EC 2.4.2.8
   PRPP + HYXN -> PPi + H+ + IMP  (cytosol)
   Genes: stv:V470_00100

Genes: ave:Arcve_1131, mmal:CKJ54_13250, spn:SP_0050, sgw:D7D53_08805, lbo:LBWT_16550, ter:Tery_3412, niy:FQ775_12095, lfs:HFV01_24045, arp:NIES39_E02730, bof:FQV39_14950, aba:Acid345_2395, sor:SOR_0044, bpro:PMF13cell1_05378, jpo:G7058_09485, rmr:Rmar_0431, abi:Aboo_1160, sor:SOR_1080, strn:SNAG_1083, bob:GN304_01215, bvl:BF3285c1_0489, cfm:BJL90_12025, rpe:RPE_1761, fer:FNB15_04195, gur:Gura_3828, tbi:Tbis_2120, prf:PeribacterA2_0184, saf:SULAZ_1426, pmuc:ING2E5A_0623, sgw:D7D53_01915, aaxa:NCTC10138_00241, sor:SOR_1513, stv:V470_04340, strn:SNAG_1237, sor:SOR_1102, stv:V470_00955, sxy:BE24_13735, mcom:NCTC10178_00410, kbs:EPA93_43445, sor:SOR_0002, soi:I872_06165, stv:V470_03815, rca:Rcas_1545, stv:V470_03585, hcv:FTV88_1571, strn:SNAG_1852, stv:V470_05365, rgn:RGna_12450, std:SPPN_11335, stab:STABA_v1c09680, pseg:D3H65_29295, sor:SOR_1711, sor:SOR_1712, sor:SOR_1752, strn:SNAG_0420, stv:V470_07565, stv:V470_08670, coo:CCU_27490, strn:SNAG_0022, ssa:SSA_2046, sor:SOR_1184, strn:SNAG_1187, stv:V470_09500, sor:SOR_0042, smb:smi_0076, stv:V470_02045, pchi:PC41400_10305, stv:V470_00100, sor:SOR_1461, syf:Synpcc7942_2454, sgo:SGO_0038, tav:G4V39_10830, kgy:EHF36_08190, sor:SOR_1131, ssa:SSA_0848, strn:SNAG_0105, smb:smi_1628, stv:V470_04045, stv:V470_00255, rca:Rcas_3588, sgw:D7D53_01170, strn:SNAG_1109, mbf:BHV42_06045, sor:SOR_1757, strn:SNAG_0097, spn:SP_0044, pne:Pnec_0262, stv:V470_01540, ntr:B0W44_04475, stv:V470_00265, sor:SOR_0043, ttn:TTX_1445

Subsystem: Purine metabolism